Citrate cycle (TCA cycle) in an organism or community that the file does not name
Subsystem of Ochrobactrum_A_rhizosphaerae_MAG_01__testmultiplegenomes.RAST.fbamodel (TheMEMOLab/SalmonMicrobialGenomeAtlas_SMGA), a genome-scale metabolic model of an organism or community that the file does not name. It holds 12 reactions and 12 genes.
The model file names no subsystems; reactions are grouped by the subsystem or pathway that their identifiers have in BiGG, VMH, KEGG or MetaCyc, so a group may be only a fragment of its pathway.

1. Pyruvate:carbon-dioxide ligase (ADP-forming) (rxn00250_c0), EC 6.4.1.1
   ATP + Pyruvate + H2CO3 ⇌ ADP + Phosphate + Oxaloacetate + H+  (cytosol_0)
   Genes: Ochrobactrum_A_rhizosphaerae_MAG_01__testmultiplegenomes.RAST.CDS.2439

2. (S)-malate:NAD+ oxidoreductase (rxn00248_c0), EC 1.1.1.299, 1.1.1.37
   NAD + L-Malate ⇌ NADH + Oxaloacetate + H+  (cytosol_0)
   Genes: Ochrobactrum_A_rhizosphaerae_MAG_01__testmultiplegenomes.RAST.CDS.1478

3. acetyl CoA oxaloacetate C acetyltransferase thioester hydrolysing (rxn00256_c0), EC 2.3.3.1, 2.3.3.16, 2.3.3.3
   H2O + Acetyl-CoA + Oxaloacetate → CoA + H+ + Citrate  (cytosol_0)
   Genes: Ochrobactrum_A_rhizosphaerae_MAG_01__testmultiplegenomes.RAST.CDS.2988 or Ochrobactrum_A_rhizosphaerae_MAG_01__testmultiplegenomes.RAST.CDS.2646

4. citrate hydro lyase cis aconitate forming (rxn00974_c0), EC 4.2.1.3, 4.2.1.4
   Citrate ⇌ H2O + cis-Aconitate  (cytosol_0)
   Genes: Ochrobactrum_A_rhizosphaerae_MAG_01__testmultiplegenomes.RAST.CDS.1047

5. isocitrate hydro lyase cis aconitate forming (rxn01388_c0), EC 4.2.1.3
   Isocitrate ⇌ H2O + cis-Aconitate  (cytosol_0)
   Genes: Ochrobactrum_A_rhizosphaerae_MAG_01__testmultiplegenomes.RAST.CDS.1047

6. Succinate:CoA ligase (ADP-forming) (rxn00285_c0), EC 6.2.1.5
   ATP + CoA + Succinate ⇌ ADP + Phosphate + Succinyl-CoA  (cytosol_0)
   Genes: Ochrobactrum_A_rhizosphaerae_MAG_01__testmultiplegenomes.RAST.CDS.1477 and Ochrobactrum_A_rhizosphaerae_MAG_01__testmultiplegenomes.RAST.CDS.1476

7. succinyl-CoA:enzyme N6-(dihydrolipoyl)lysine S-succinyltransferase (rxn01872_c0), EC 2.3.1.61
   Succinyl-CoA + Dihydrolipoamide ⇌ CoA + S-Succinyldihydrolipoamide  (cytosol_0)
   Genes: Ochrobactrum_A_rhizosphaerae_MAG_01__testmultiplegenomes.RAST.CDS.1474

8. 3-Carboxy-1-hydroxypropyl-ThPP:lipoamde (rxn02376_c0), EC 1.2.4.2
   Lipoamide + 3-Carboxy-1-hydroxypropyl-ThPP ⇌ TPP + S-Succinyldihydrolipoamide  (cytosol_0)
   Genes: Ochrobactrum_A_rhizosphaerae_MAG_01__testmultiplegenomes.RAST.CDS.1475

9. 2-Oxoglutarate:Thiamin diphosphate 2-oxidoreductase(decarboxylating (rxn00441_c0), EC 1.2.4.2
   2-Oxoglutarate + TPP + H+ → CO2 + 3-Carboxy-1-hydroxypropyl-ThPP  (cytosol_0)
   Genes: Ochrobactrum_A_rhizosphaerae_MAG_01__testmultiplegenomes.RAST.CDS.1475

10. S malate hydro lyase fumarate forming (rxn00799_c0), EC 4.2.1.2
   L-Malate ⇌ H2O + Fumarate  (cytosol_0)
   Genes: Ochrobactrum_A_rhizosphaerae_MAG_01__testmultiplegenomes.RAST.CDS.1676 or Ochrobactrum_A_rhizosphaerae_MAG_01__testmultiplegenomes.RAST.CDS.3159

11. Isocitrate:NADP+ oxidoreductase (decarboxylating) (rxn01387_c0), EC 1.1.1.42
   NADP + Isocitrate ⇌ NADPH + H+ + Oxalosuccinate  (cytosol_0)
   Genes: Ochrobactrum_A_rhizosphaerae_MAG_01__testmultiplegenomes.RAST.CDS.3119

12. oxalosuccinate carboxy lyase 2 oxoglutarate forming (rxn00199_c0), EC 1.1.1.42, 4.1.1.-
   H+ + Oxalosuccinate → CO2 + 2-Oxoglutarate  (cytosol_0)
   Genes: Ochrobactrum_A_rhizosphaerae_MAG_01__testmultiplegenomes.RAST.CDS.3119

Genes: Ochrobactrum_A_rhizosphaerae_MAG_01__testmultiplegenomes.RAST.CDS.3119, Ochrobactrum_A_rhizosphaerae_MAG_01__testmultiplegenomes.RAST.CDS.1475, Ochrobactrum_A_rhizosphaerae_MAG_01__testmultiplegenomes.RAST.CDS.2439, Ochrobactrum_A_rhizosphaerae_MAG_01__testmultiplegenomes.RAST.CDS.1474, Ochrobactrum_A_rhizosphaerae_MAG_01__testmultiplegenomes.RAST.CDS.1478, Ochrobactrum_A_rhizosphaerae_MAG_01__testmultiplegenomes.RAST.CDS.1477, Ochrobactrum_A_rhizosphaerae_MAG_01__testmultiplegenomes.RAST.CDS.1476, Ochrobactrum_A_rhizosphaerae_MAG_01__testmultiplegenomes.RAST.CDS.1676, Ochrobactrum_A_rhizosphaerae_MAG_01__testmultiplegenomes.RAST.CDS.3159, Ochrobactrum_A_rhizosphaerae_MAG_01__testmultiplegenomes.RAST.CDS.1047, Ochrobactrum_A_rhizosphaerae_MAG_01__testmultiplegenomes.RAST.CDS.2988, Ochrobactrum_A_rhizosphaerae_MAG_01__testmultiplegenomes.RAST.CDS.2646